Reactions with no subsystem in an organism or community that the file does not name (part 263 of 494)
Subsystem of ME_matrix_GlcAer_WT (opencobra/cobratoolbox), a genome-scale metabolic model of an organism or community that the file does not name. It holds 61636 reactions.

- 1144 EF-G.GTP + 88 EF-Tu.GTP.ala1-tRNA + 40 EF-Tu.GTP.ala2-tRNA + 80 EF-Tu.GTP.arg1-tRNA + 48 EF-Tu.GTP.asn1-tRNA + 48 EF-Tu.GTP.asp1-tRNA + 16 EF-Tu.GTP.cysT-tRNA + 56 EF-Tu.GTP.gln1-tRNA + 104 EF-Tu.GTP.glu1-tRNA + 64 EF-Tu.GTP.gly1-tRNA + 8 EF-Tu.GTP.glyU-tRNA + 80 EF-Tu.GTP.hisR-tRNA + 32 EF-Tu.GTP.ile1-tRNA + 80 EF-Tu.GTP.leu1-tRNA + 16 EF-Tu.GTP.leu2-tRNA + 24 EF-Tu.GTP.leuU-tRNA + 8 EF-Tu.GTP.leuW-tRNA + 8 EF-Tu.GTP.leuZ-tRNA + 32 EF-Tu.GTP.lys1-tRNA + 32 EF-Tu.GTP.met1-tRNA + 56 EF-Tu.GTP.phe1-tRNA + 16 EF-Tu.GTP.pro1-tRNA + 8 EF-Tu.GTP.pro2-tRNA + 8 EF-Tu.GTP.proM-tRNA + 8 EF-Tu.GTP.ser3-tRNA + 16 EF-Tu.GTP.serV-tRNA + 32 EF-Tu.GTP.thr1-tRNA + 8 EF-Tu.GTP.thr3-tRNA + 16 EF-Tu.GTP.trpT-tRNA + 40 EF-Tu.GTP.tyr1-tRNA + 32 EF-Tu.GTP.val1-tRNA + 24 EF-Tu.GTP.val2-tRNA + 16 EF-Tu.GTP.val3-tRNA + 5720 mg2 + rib_ini_b4093_8 -> rib_70_elo1_b4093_8_cplx. tl_elo_b4093_8_rib1, no gene assigned.
- 1136 H2O + rib_70_elo1_b4093_8_cplx -> 1136 EF-G.GDP + 1136 EF-Tu.GDP + 88 ala1_tRNA + 40 ala2_tRNA + 80 arg1_tRNA + 48 asn1_tRNA + 48 asp1_tRNA + 16 cysT_tRNA + 8 fmet_tRNA + 56 gln1_tRNA + 104 glu1_tRNA + 64 gly1_tRNA + 8 glyU_tRNA + 2272 H+ + 80 hisR_tRNA + 32 ile1_tRNA + 72 leu1_tRNA + 16 leu2_tRNA + 24 leuU_tRNA + 8 leuW_tRNA + 8 leuZ_tRNA + 32 lys1_tRNA + 32 met1_tRNA + 5720 mg2 + 56 phe1_tRNA + 2272 Phosphate + 16 pro1_tRNA + 8 pro2_tRNA + 8 proM_tRNA + rib_70_elo2_b4093_8_cplx + 8 ser3_tRNA + 16 serV_tRNA + 32 thr1_tRNA + 8 thr3_tRNA + 16 trpT_tRNA + 40 tyr1_tRNA + 32 val1_tRNA + 24 val2_tRNA + 16 val3_tRNA. tl_elo_b4093_8_rib2, no gene assigned.
- 1840 EF-G.GTP + 80 EF-Tu.GTP.ala1-tRNA + 110 EF-Tu.GTP.ala2-tRNA + 140 EF-Tu.GTP.arg1-tRNA + 20 EF-Tu.GTP.argX-tRNA + 90 EF-Tu.GTP.asn1-tRNA + 70 EF-Tu.GTP.asp1-tRNA + 30 EF-Tu.GTP.cysT-tRNA + 80 EF-Tu.GTP.gln1-tRNA + 30 EF-Tu.GTP.gln2-tRNA + 110 EF-Tu.GTP.glu1-tRNA + 70 EF-Tu.GTP.gly1-tRNA + 30 EF-Tu.GTP.glyT-tRNA + 30 EF-Tu.GTP.glyU-tRNA + 90 EF-Tu.GTP.hisR-tRNA + 70 EF-Tu.GTP.ile1-tRNA + 190 EF-Tu.GTP.leu1-tRNA + 20 EF-Tu.GTP.leu2-tRNA + 40 EF-Tu.GTP.leuU-tRNA + 40 EF-Tu.GTP.leuZ-tRNA + 40 EF-Tu.GTP.lys1-tRNA + 20 EF-Tu.GTP.met1-tRNA + 30 EF-Tu.GTP.phe1-tRNA + 30 EF-Tu.GTP.pro1-tRNA + 10 EF-Tu.GTP.proL-tRNA + 10 EF-Tu.GTP.proM-tRNA + 20 EF-Tu.GTP.ser1-tRNA + 30 EF-Tu.GTP.ser3-tRNA + 10 EF-Tu.GTP.serT-tRNA + 70 EF-Tu.GTP.serV-tRNA + 10 EF-Tu.GTP.thr1-tRNA + 20 EF-Tu.GTP.thr2-tRNA + 40 EF-Tu.GTP.thr3-tRNA + 30 EF-Tu.GTP.trpT-tRNA + 50 EF-Tu.GTP.tyr1-tRNA + 20 EF-Tu.GTP.val1-tRNA + 50 EF-Tu.GTP.val2-tRNA + 10 EF-Tu.GTP.val3-tRNA + 9200 mg2 + rib_ini_b4094_10 -> rib_70_elo1_b4094_10_cplx. tl_elo_b4094_10_rib1, no gene assigned.
- 1830 H2O + rib_70_elo1_b4094_10_cplx -> 1830 EF-G.GDP + 1830 EF-Tu.GDP + 80 ala1_tRNA + 110 ala2_tRNA + 140 arg1_tRNA + 20 argX_tRNA + 90 asn1_tRNA + 70 asp1_tRNA + 30 cysT_tRNA + 10 fmet_tRNA + 80 gln1_tRNA + 30 gln2_tRNA + 110 glu1_tRNA + 70 gly1_tRNA + 30 glyT_tRNA + 30 glyU_tRNA + 3660 H+ + 90 hisR_tRNA + 70 ile1_tRNA + 190 leu1_tRNA + 10 leu2_tRNA + 40 leuU_tRNA + 40 leuZ_tRNA + 40 lys1_tRNA + 20 met1_tRNA + 9200 mg2 + 30 phe1_tRNA + 3660 Phosphate + 30 pro1_tRNA + 10 proL_tRNA + 10 proM_tRNA + rib_70_elo2_b4094_10_cplx + 20 ser1_tRNA + 30 ser3_tRNA + 10 serT_tRNA + 70 serV_tRNA + 10 thr1_tRNA + 20 thr2_tRNA + 40 thr3_tRNA + 30 trpT_tRNA + 50 tyr1_tRNA + 20 val1_tRNA + 50 val2_tRNA + 10 val3_tRNA. tl_elo_b4094_10_rib2, no gene assigned.
- 184 EF-G.GTP + 8 EF-Tu.GTP.ala1-tRNA + 11 EF-Tu.GTP.ala2-tRNA + 14 EF-Tu.GTP.arg1-tRNA + 2 EF-Tu.GTP.argX-tRNA + 9 EF-Tu.GTP.asn1-tRNA + 7 EF-Tu.GTP.asp1-tRNA + 3 EF-Tu.GTP.cysT-tRNA + 8 EF-Tu.GTP.gln1-tRNA + 3 EF-Tu.GTP.gln2-tRNA + 11 EF-Tu.GTP.glu1-tRNA + 7 EF-Tu.GTP.gly1-tRNA + 3 EF-Tu.GTP.glyT-tRNA + 3 EF-Tu.GTP.glyU-tRNA + 9 EF-Tu.GTP.hisR-tRNA + 7 EF-Tu.GTP.ile1-tRNA + 19 EF-Tu.GTP.leu1-tRNA + 2 EF-Tu.GTP.leu2-tRNA + 4 EF-Tu.GTP.leuU-tRNA + 4 EF-Tu.GTP.leuZ-tRNA + 4 EF-Tu.GTP.lys1-tRNA + 2 EF-Tu.GTP.met1-tRNA + 3 EF-Tu.GTP.phe1-tRNA + 3 EF-Tu.GTP.pro1-tRNA + EF-Tu.GTP.proL-tRNA + EF-Tu.GTP.proM-tRNA + 2 EF-Tu.GTP.ser1-tRNA + 3 EF-Tu.GTP.ser3-tRNA + EF-Tu.GTP.serT-tRNA + 7 EF-Tu.GTP.serV-tRNA + EF-Tu.GTP.thr1-tRNA + 2 EF-Tu.GTP.thr2-tRNA + 4 EF-Tu.GTP.thr3-tRNA + 3 EF-Tu.GTP.trpT-tRNA + 5 EF-Tu.GTP.tyr1-tRNA + 2 EF-Tu.GTP.val1-tRNA + 5 EF-Tu.GTP.val2-tRNA + EF-Tu.GTP.val3-tRNA + 920 mg2 + rib_ini_b4094_1 -> rib_70_elo1_b4094_1_cplx. tl_elo_b4094_1_rib1, no gene assigned.
- 183 H2O + rib_70_elo1_b4094_1_cplx -> 183 EF-G.GDP + 183 EF-Tu.GDP + 8 ala1_tRNA + 11 ala2_tRNA + 14 arg1_tRNA + 2 argX_tRNA + 9 asn1_tRNA + 7 asp1_tRNA + 3 cysT_tRNA + fmet_tRNA + 8 gln1_tRNA + 3 gln2_tRNA + 11 glu1_tRNA + 7 gly1_tRNA + 3 glyT_tRNA + 3 glyU_tRNA + 366 H+ + 9 hisR_tRNA + 7 ile1_tRNA + 19 leu1_tRNA + leu2_tRNA + 4 leuU_tRNA + 4 leuZ_tRNA + 4 lys1_tRNA + 2 met1_tRNA + 920 mg2 + 3 phe1_tRNA + 366 Phosphate + 3 pro1_tRNA + proL_tRNA + proM_tRNA + rib_70_elo2_b4094_1_cplx + 2 ser1_tRNA + 3 ser3_tRNA + serT_tRNA + 7 serV_tRNA + thr1_tRNA + 2 thr2_tRNA + 4 thr3_tRNA + 3 trpT_tRNA + 5 tyr1_tRNA + 2 val1_tRNA + 5 val2_tRNA + val3_tRNA. tl_elo_b4094_1_rib2, no gene assigned.
- 920 EF-G.GTP + 40 EF-Tu.GTP.ala1-tRNA + 55 EF-Tu.GTP.ala2-tRNA + 70 EF-Tu.GTP.arg1-tRNA + 10 EF-Tu.GTP.argX-tRNA + 45 EF-Tu.GTP.asn1-tRNA + 35 EF-Tu.GTP.asp1-tRNA + 15 EF-Tu.GTP.cysT-tRNA + 40 EF-Tu.GTP.gln1-tRNA + 15 EF-Tu.GTP.gln2-tRNA + 55 EF-Tu.GTP.glu1-tRNA + 35 EF-Tu.GTP.gly1-tRNA + 15 EF-Tu.GTP.glyT-tRNA + 15 EF-Tu.GTP.glyU-tRNA + 45 EF-Tu.GTP.hisR-tRNA + 35 EF-Tu.GTP.ile1-tRNA + 95 EF-Tu.GTP.leu1-tRNA + 10 EF-Tu.GTP.leu2-tRNA + 20 EF-Tu.GTP.leuU-tRNA + 20 EF-Tu.GTP.leuZ-tRNA + 20 EF-Tu.GTP.lys1-tRNA + 10 EF-Tu.GTP.met1-tRNA + 15 EF-Tu.GTP.phe1-tRNA + 15 EF-Tu.GTP.pro1-tRNA + 5 EF-Tu.GTP.proL-tRNA + 5 EF-Tu.GTP.proM-tRNA + 10 EF-Tu.GTP.ser1-tRNA + 15 EF-Tu.GTP.ser3-tRNA + 5 EF-Tu.GTP.serT-tRNA + 35 EF-Tu.GTP.serV-tRNA + 5 EF-Tu.GTP.thr1-tRNA + 10 EF-Tu.GTP.thr2-tRNA + 20 EF-Tu.GTP.thr3-tRNA + 15 EF-Tu.GTP.trpT-tRNA + 25 EF-Tu.GTP.tyr1-tRNA + 10 EF-Tu.GTP.val1-tRNA + 25 EF-Tu.GTP.val2-tRNA + 5 EF-Tu.GTP.val3-tRNA + 4600 mg2 + rib_ini_b4094_5 -> rib_70_elo1_b4094_5_cplx. tl_elo_b4094_5_rib1, no gene assigned.
- 915 H2O + rib_70_elo1_b4094_5_cplx -> 915 EF-G.GDP + 915 EF-Tu.GDP + 40 ala1_tRNA + 55 ala2_tRNA + 70 arg1_tRNA + 10 argX_tRNA + 45 asn1_tRNA + 35 asp1_tRNA + 15 cysT_tRNA + 5 fmet_tRNA + 40 gln1_tRNA + 15 gln2_tRNA + 55 glu1_tRNA + 35 gly1_tRNA + 15 glyT_tRNA + 15 glyU_tRNA + 1830 H+ + 45 hisR_tRNA + 35 ile1_tRNA + 95 leu1_tRNA + 5 leu2_tRNA + 20 leuU_tRNA + 20 leuZ_tRNA + 20 lys1_tRNA + 10 met1_tRNA + 4600 mg2 + 15 phe1_tRNA + 1830 Phosphate + 15 pro1_tRNA + 5 proL_tRNA + 5 proM_tRNA + rib_70_elo2_b4094_5_cplx + 10 ser1_tRNA + 15 ser3_tRNA + 5 serT_tRNA + 35 serV_tRNA + 5 thr1_tRNA + 10 thr2_tRNA + 20 thr3_tRNA + 15 trpT_tRNA + 25 tyr1_tRNA + 10 val1_tRNA + 25 val2_tRNA + 5 val3_tRNA. tl_elo_b4094_5_rib2, no gene assigned.
- 4147 EF-G.GTP + 242 EF-Tu.GTP.ala1-tRNA + 209 EF-Tu.GTP.ala2-tRNA + 264 EF-Tu.GTP.arg1-tRNA + 11 EF-Tu.GTP.argW-tRNA + 11 EF-Tu.GTP.argX-tRNA + 187 EF-Tu.GTP.asn1-tRNA + 242 EF-Tu.GTP.asp1-tRNA + 22 EF-Tu.GTP.cysT-tRNA + 198 EF-Tu.GTP.gln1-tRNA + 11 EF-Tu.GTP.gln2-tRNA + 308 EF-Tu.GTP.glu1-tRNA + 242 EF-Tu.GTP.gly1-tRNA + 22 EF-Tu.GTP.glyU-tRNA + 198 EF-Tu.GTP.hisR-tRNA + 176 EF-Tu.GTP.ile1-tRNA + 352 EF-Tu.GTP.leu1-tRNA + 99 EF-Tu.GTP.leuU-tRNA + 165 EF-Tu.GTP.lys1-tRNA + 88 EF-Tu.GTP.met1-tRNA + 110 EF-Tu.GTP.phe1-tRNA + 121 EF-Tu.GTP.pro1-tRNA + 11 EF-Tu.GTP.pro2-tRNA + 22 EF-Tu.GTP.proL-tRNA + 11 EF-Tu.GTP.proM-tRNA + 44 EF-Tu.GTP.ser1-tRNA + 22 EF-Tu.GTP.ser2-tRNA + 77 EF-Tu.GTP.ser3-tRNA + 121 EF-Tu.GTP.serV-tRNA + 77 EF-Tu.GTP.thr1-tRNA + 22 EF-Tu.GTP.thr2-tRNA + 55 EF-Tu.GTP.thr3-tRNA + 44 EF-Tu.GTP.trpT-tRNA + 77 EF-Tu.GTP.tyr1-tRNA + 220 EF-Tu.GTP.val1-tRNA + 33 EF-Tu.GTP.val2-tRNA + 33 EF-Tu.GTP.val3-tRNA + 20735 mg2 + rib_ini_b4095_11 -> rib_70_elo1_b4095_11_cplx. tl_elo_b4095_11_rib1, no gene assigned.
- 4136 H2O + rib_70_elo1_b4095_11_cplx -> 4136 EF-G.GDP + 4136 EF-Tu.GDP + 242 ala1_tRNA + 209 ala2_tRNA + 264 arg1_tRNA + 11 argW_tRNA + 11 argX_tRNA + 187 asn1_tRNA + 242 asp1_tRNA + 22 cysT_tRNA + 11 fmet_tRNA + 198 gln1_tRNA + 11 gln2_tRNA + 308 glu1_tRNA + 242 gly1_tRNA + 22 glyU_tRNA + 8272 H+ + 198 hisR_tRNA + 176 ile1_tRNA + 352 leu1_tRNA + 99 leuU_tRNA + 165 lys1_tRNA + 88 met1_tRNA + 20735 mg2 + 99 phe1_tRNA + 8272 Phosphate + 121 pro1_tRNA + 11 pro2_tRNA + 22 proL_tRNA + 11 proM_tRNA + rib_70_elo2_b4095_11_cplx + 44 ser1_tRNA + 22 ser2_tRNA + 77 ser3_tRNA + 121 serV_tRNA + 77 thr1_tRNA + 22 thr2_tRNA + 55 thr3_tRNA + 44 trpT_tRNA + 77 tyr1_tRNA + 220 val1_tRNA + 33 val2_tRNA + 33 val3_tRNA. tl_elo_b4095_11_rib2, no gene assigned.
- 377 EF-G.GTP + 22 EF-Tu.GTP.ala1-tRNA + 19 EF-Tu.GTP.ala2-tRNA + 24 EF-Tu.GTP.arg1-tRNA + EF-Tu.GTP.argW-tRNA + EF-Tu.GTP.argX-tRNA + 17 EF-Tu.GTP.asn1-tRNA + 22 EF-Tu.GTP.asp1-tRNA + 2 EF-Tu.GTP.cysT-tRNA + 18 EF-Tu.GTP.gln1-tRNA + EF-Tu.GTP.gln2-tRNA + 28 EF-Tu.GTP.glu1-tRNA + 22 EF-Tu.GTP.gly1-tRNA + 2 EF-Tu.GTP.glyU-tRNA + 18 EF-Tu.GTP.hisR-tRNA + 16 EF-Tu.GTP.ile1-tRNA + 32 EF-Tu.GTP.leu1-tRNA + 9 EF-Tu.GTP.leuU-tRNA + 15 EF-Tu.GTP.lys1-tRNA + 8 EF-Tu.GTP.met1-tRNA + 10 EF-Tu.GTP.phe1-tRNA + 11 EF-Tu.GTP.pro1-tRNA + EF-Tu.GTP.pro2-tRNA + 2 EF-Tu.GTP.proL-tRNA + EF-Tu.GTP.proM-tRNA + 4 EF-Tu.GTP.ser1-tRNA + 2 EF-Tu.GTP.ser2-tRNA + 7 EF-Tu.GTP.ser3-tRNA + 11 EF-Tu.GTP.serV-tRNA + 7 EF-Tu.GTP.thr1-tRNA + 2 EF-Tu.GTP.thr2-tRNA + 5 EF-Tu.GTP.thr3-tRNA + 4 EF-Tu.GTP.trpT-tRNA + 7 EF-Tu.GTP.tyr1-tRNA + 20 EF-Tu.GTP.val1-tRNA + 3 EF-Tu.GTP.val2-tRNA + 3 EF-Tu.GTP.val3-tRNA + 1885 mg2 + rib_ini_b4095_1 -> rib_70_elo1_b4095_1_cplx. tl_elo_b4095_1_rib1, no gene assigned.
- 376 H2O + rib_70_elo1_b4095_1_cplx -> 376 EF-G.GDP + 376 EF-Tu.GDP + 22 ala1_tRNA + 19 ala2_tRNA + 24 arg1_tRNA + argW_tRNA + argX_tRNA + 17 asn1_tRNA + 22 asp1_tRNA + 2 cysT_tRNA + fmet_tRNA + 18 gln1_tRNA + gln2_tRNA + 28 glu1_tRNA + 22 gly1_tRNA + 2 glyU_tRNA + 752 H+ + 18 hisR_tRNA + 16 ile1_tRNA + 32 leu1_tRNA + 9 leuU_tRNA + 15 lys1_tRNA + 8 met1_tRNA + 1885 mg2 + 9 phe1_tRNA + 752 Phosphate + 11 pro1_tRNA + pro2_tRNA + 2 proL_tRNA + proM_tRNA + rib_70_elo2_b4095_1_cplx + 4 ser1_tRNA + 2 ser2_tRNA + 7 ser3_tRNA + 11 serV_tRNA + 7 thr1_tRNA + 2 thr2_tRNA + 5 thr3_tRNA + 4 trpT_tRNA + 7 tyr1_tRNA + 20 val1_tRNA + 3 val2_tRNA + 3 val3_tRNA. tl_elo_b4095_1_rib2, no gene assigned.
- 8294 EF-G.GTP + 484 EF-Tu.GTP.ala1-tRNA + 418 EF-Tu.GTP.ala2-tRNA + 528 EF-Tu.GTP.arg1-tRNA + 22 EF-Tu.GTP.argW-tRNA + 22 EF-Tu.GTP.argX-tRNA + 374 EF-Tu.GTP.asn1-tRNA + 484 EF-Tu.GTP.asp1-tRNA + 44 EF-Tu.GTP.cysT-tRNA + 396 EF-Tu.GTP.gln1-tRNA + 22 EF-Tu.GTP.gln2-tRNA + 616 EF-Tu.GTP.glu1-tRNA + 484 EF-Tu.GTP.gly1-tRNA + 44 EF-Tu.GTP.glyU-tRNA + 396 EF-Tu.GTP.hisR-tRNA + 352 EF-Tu.GTP.ile1-tRNA + 704 EF-Tu.GTP.leu1-tRNA + 198 EF-Tu.GTP.leuU-tRNA + 330 EF-Tu.GTP.lys1-tRNA + 176 EF-Tu.GTP.met1-tRNA + 220 EF-Tu.GTP.phe1-tRNA + 242 EF-Tu.GTP.pro1-tRNA + 22 EF-Tu.GTP.pro2-tRNA + 44 EF-Tu.GTP.proL-tRNA + 22 EF-Tu.GTP.proM-tRNA + 88 EF-Tu.GTP.ser1-tRNA + 44 EF-Tu.GTP.ser2-tRNA + 154 EF-Tu.GTP.ser3-tRNA + 242 EF-Tu.GTP.serV-tRNA + 154 EF-Tu.GTP.thr1-tRNA + 44 EF-Tu.GTP.thr2-tRNA + 110 EF-Tu.GTP.thr3-tRNA + 88 EF-Tu.GTP.trpT-tRNA + 154 EF-Tu.GTP.tyr1-tRNA + 440 EF-Tu.GTP.val1-tRNA + 66 EF-Tu.GTP.val2-tRNA + 66 EF-Tu.GTP.val3-tRNA + 41470 mg2 + rib_ini_b4095_22 -> rib_70_elo1_b4095_22_cplx. tl_elo_b4095_22_rib1, no gene assigned.
- 8272 H2O + rib_70_elo1_b4095_22_cplx -> 8272 EF-G.GDP + 8272 EF-Tu.GDP + 484 ala1_tRNA + 418 ala2_tRNA + 528 arg1_tRNA + 22 argW_tRNA + 22 argX_tRNA + 374 asn1_tRNA + 484 asp1_tRNA + 44 cysT_tRNA + 22 fmet_tRNA + 396 gln1_tRNA + 22 gln2_tRNA + 616 glu1_tRNA + 484 gly1_tRNA + 44 glyU_tRNA + 16544 H+ + 396 hisR_tRNA + 352 ile1_tRNA + 704 leu1_tRNA + 198 leuU_tRNA + 330 lys1_tRNA + 176 met1_tRNA + 41470 mg2 + 198 phe1_tRNA + 16544 Phosphate + 242 pro1_tRNA + 22 pro2_tRNA + 44 proL_tRNA + 22 proM_tRNA + rib_70_elo2_b4095_22_cplx + 88 ser1_tRNA + 44 ser2_tRNA + 154 ser3_tRNA + 242 serV_tRNA + 154 thr1_tRNA + 44 thr2_tRNA + 110 thr3_tRNA + 88 trpT_tRNA + 154 tyr1_tRNA + 440 val1_tRNA + 66 val2_tRNA + 66 val3_tRNA. tl_elo_b4095_22_rib2, no gene assigned.
- 2925 EF-G.GTP + 130 EF-Tu.GTP.ala1-tRNA + 169 EF-Tu.GTP.ala2-tRNA + 221 EF-Tu.GTP.arg1-tRNA + 130 EF-Tu.GTP.asn1-tRNA + 130 EF-Tu.GTP.asp1-tRNA + 26 EF-Tu.GTP.cysT-tRNA + 78 EF-Tu.GTP.gln1-tRNA + 39 EF-Tu.GTP.gln2-tRNA + 156 EF-Tu.GTP.glu1-tRNA + 182 EF-Tu.GTP.gly1-tRNA + 13 EF-Tu.GTP.glyT-tRNA + 91 EF-Tu.GTP.hisR-tRNA + 169 EF-Tu.GTP.ile1-tRNA + 221 EF-Tu.GTP.leu1-tRNA + 91 EF-Tu.GTP.leuU-tRNA + 13 EF-Tu.GTP.leuW-tRNA + 104 EF-Tu.GTP.lys1-tRNA + 26 EF-Tu.GTP.met1-tRNA + 65 EF-Tu.GTP.phe1-tRNA + 52 EF-Tu.GTP.pro1-tRNA + 13 EF-Tu.GTP.pro2-tRNA + 39 EF-Tu.GTP.proL-tRNA + 39 EF-Tu.GTP.proM-tRNA + 26 EF-Tu.GTP.ser1-tRNA + 13 EF-Tu.GTP.ser2-tRNA + 52 EF-Tu.GTP.ser3-tRNA + 39 EF-Tu.GTP.serT-tRNA + 52 EF-Tu.GTP.serV-tRNA + 117 EF-Tu.GTP.thr1-tRNA + 13 EF-Tu.GTP.thr2-tRNA + 13 EF-Tu.GTP.thrU-tRNA + 39 EF-Tu.GTP.trpT-tRNA + 39 EF-Tu.GTP.tyr1-tRNA + 195 EF-Tu.GTP.val1-tRNA + 117 EF-Tu.GTP.val2-tRNA + 13 EF-Tu.GTP.val3-tRNA + 14625 mg2 + rib_ini_b4096_13 -> rib_70_elo1_b4096_13_cplx. tl_elo_b4096_13_rib1, no gene assigned.
- 2912 H2O + rib_70_elo1_b4096_13_cplx -> 2912 EF-G.GDP + 2912 EF-Tu.GDP + 130 ala1_tRNA + 169 ala2_tRNA + 221 arg1_tRNA + 130 asn1_tRNA + 130 asp1_tRNA + 26 cysT_tRNA + 13 fmet_tRNA + 78 gln1_tRNA + 39 gln2_tRNA + 156 glu1_tRNA + 182 gly1_tRNA + 13 glyT_tRNA + 5824 H+ + 91 hisR_tRNA + 169 ile1_tRNA + 221 leu1_tRNA + 91 leuU_tRNA + 13 leuW_tRNA + 104 lys1_tRNA + 26 met1_tRNA + 14625 mg2 + 65 phe1_tRNA + 5824 Phosphate + 52 pro1_tRNA + 13 pro2_tRNA + 39 proL_tRNA + 39 proM_tRNA + rib_70_elo2_b4096_13_cplx + 26 ser1_tRNA + 13 ser2_tRNA + 52 ser3_tRNA + 26 serT_tRNA + 52 serV_tRNA + 117 thr1_tRNA + 13 thr2_tRNA + 13 thrU_tRNA + 39 trpT_tRNA + 39 tyr1_tRNA + 195 val1_tRNA + 117 val2_tRNA + 13 val3_tRNA. tl_elo_b4096_13_rib2, no gene assigned.
- 225 EF-G.GTP + 10 EF-Tu.GTP.ala1-tRNA + 13 EF-Tu.GTP.ala2-tRNA + 17 EF-Tu.GTP.arg1-tRNA + 10 EF-Tu.GTP.asn1-tRNA + 10 EF-Tu.GTP.asp1-tRNA + 2 EF-Tu.GTP.cysT-tRNA + 6 EF-Tu.GTP.gln1-tRNA + 3 EF-Tu.GTP.gln2-tRNA + 12 EF-Tu.GTP.glu1-tRNA + 14 EF-Tu.GTP.gly1-tRNA + EF-Tu.GTP.glyT-tRNA + 7 EF-Tu.GTP.hisR-tRNA + 13 EF-Tu.GTP.ile1-tRNA + 17 EF-Tu.GTP.leu1-tRNA + 7 EF-Tu.GTP.leuU-tRNA + EF-Tu.GTP.leuW-tRNA + 8 EF-Tu.GTP.lys1-tRNA + 2 EF-Tu.GTP.met1-tRNA + 5 EF-Tu.GTP.phe1-tRNA + 4 EF-Tu.GTP.pro1-tRNA + EF-Tu.GTP.pro2-tRNA + 3 EF-Tu.GTP.proL-tRNA + 3 EF-Tu.GTP.proM-tRNA + 2 EF-Tu.GTP.ser1-tRNA + EF-Tu.GTP.ser2-tRNA + 4 EF-Tu.GTP.ser3-tRNA + 3 EF-Tu.GTP.serT-tRNA + 4 EF-Tu.GTP.serV-tRNA + 9 EF-Tu.GTP.thr1-tRNA + EF-Tu.GTP.thr2-tRNA + EF-Tu.GTP.thrU-tRNA + 3 EF-Tu.GTP.trpT-tRNA + 3 EF-Tu.GTP.tyr1-tRNA + 15 EF-Tu.GTP.val1-tRNA + 9 EF-Tu.GTP.val2-tRNA + EF-Tu.GTP.val3-tRNA + 1125 mg2 + rib_ini_b4096_1 -> rib_70_elo1_b4096_1_cplx. tl_elo_b4096_1_rib1, no gene assigned.
- 224 H2O + rib_70_elo1_b4096_1_cplx -> 224 EF-G.GDP + 224 EF-Tu.GDP + 10 ala1_tRNA + 13 ala2_tRNA + 17 arg1_tRNA + 10 asn1_tRNA + 10 asp1_tRNA + 2 cysT_tRNA + fmet_tRNA + 6 gln1_tRNA + 3 gln2_tRNA + 12 glu1_tRNA + 14 gly1_tRNA + glyT_tRNA + 448 H+ + 7 hisR_tRNA + 13 ile1_tRNA + 17 leu1_tRNA + 7 leuU_tRNA + leuW_tRNA + 8 lys1_tRNA + 2 met1_tRNA + 1125 mg2 + 5 phe1_tRNA + 448 Phosphate + 4 pro1_tRNA + pro2_tRNA + 3 proL_tRNA + 3 proM_tRNA + rib_70_elo2_b4096_1_cplx + 2 ser1_tRNA + ser2_tRNA + 4 ser3_tRNA + 2 serT_tRNA + 4 serV_tRNA + 9 thr1_tRNA + thr2_tRNA + thrU_tRNA + 3 trpT_tRNA + 3 tyr1_tRNA + 15 val1_tRNA + 9 val2_tRNA + val3_tRNA. tl_elo_b4096_1_rib2, no gene assigned.
- 1350 EF-G.GTP + 60 EF-Tu.GTP.ala1-tRNA + 78 EF-Tu.GTP.ala2-tRNA + 102 EF-Tu.GTP.arg1-tRNA + 60 EF-Tu.GTP.asn1-tRNA + 60 EF-Tu.GTP.asp1-tRNA + 12 EF-Tu.GTP.cysT-tRNA + 36 EF-Tu.GTP.gln1-tRNA + 18 EF-Tu.GTP.gln2-tRNA + 72 EF-Tu.GTP.glu1-tRNA + 84 EF-Tu.GTP.gly1-tRNA + 6 EF-Tu.GTP.glyT-tRNA + 42 EF-Tu.GTP.hisR-tRNA + 78 EF-Tu.GTP.ile1-tRNA + 102 EF-Tu.GTP.leu1-tRNA + 42 EF-Tu.GTP.leuU-tRNA + 6 EF-Tu.GTP.leuW-tRNA + 48 EF-Tu.GTP.lys1-tRNA + 12 EF-Tu.GTP.met1-tRNA + 30 EF-Tu.GTP.phe1-tRNA + 24 EF-Tu.GTP.pro1-tRNA + 6 EF-Tu.GTP.pro2-tRNA + 18 EF-Tu.GTP.proL-tRNA + 18 EF-Tu.GTP.proM-tRNA + 12 EF-Tu.GTP.ser1-tRNA + 6 EF-Tu.GTP.ser2-tRNA + 24 EF-Tu.GTP.ser3-tRNA + 18 EF-Tu.GTP.serT-tRNA + 24 EF-Tu.GTP.serV-tRNA + 54 EF-Tu.GTP.thr1-tRNA + 6 EF-Tu.GTP.thr2-tRNA + 6 EF-Tu.GTP.thrU-tRNA + 18 EF-Tu.GTP.trpT-tRNA + 18 EF-Tu.GTP.tyr1-tRNA + 90 EF-Tu.GTP.val1-tRNA + 54 EF-Tu.GTP.val2-tRNA + 6 EF-Tu.GTP.val3-tRNA + 6750 mg2 + rib_ini_b4096_6 -> rib_70_elo1_b4096_6_cplx. tl_elo_b4096_6_rib1, no gene assigned.
- 1344 H2O + rib_70_elo1_b4096_6_cplx -> 1344 EF-G.GDP + 1344 EF-Tu.GDP + 60 ala1_tRNA + 78 ala2_tRNA + 102 arg1_tRNA + 60 asn1_tRNA + 60 asp1_tRNA + 12 cysT_tRNA + 6 fmet_tRNA + 36 gln1_tRNA + 18 gln2_tRNA + 72 glu1_tRNA + 84 gly1_tRNA + 6 glyT_tRNA + 2688 H+ + 42 hisR_tRNA + 78 ile1_tRNA + 102 leu1_tRNA + 42 leuU_tRNA + 6 leuW_tRNA + 48 lys1_tRNA + 12 met1_tRNA + 6750 mg2 + 30 phe1_tRNA + 2688 Phosphate + 24 pro1_tRNA + 6 pro2_tRNA + 18 proL_tRNA + 18 proM_tRNA + rib_70_elo2_b4096_6_cplx + 12 ser1_tRNA + 6 ser2_tRNA + 24 ser3_tRNA + 12 serT_tRNA + 24 serV_tRNA + 54 thr1_tRNA + 6 thr2_tRNA + 6 thrU_tRNA + 18 trpT_tRNA + 18 tyr1_tRNA + 90 val1_tRNA + 54 val2_tRNA + 6 val3_tRNA. tl_elo_b4096_6_rib2, no gene assigned.
- 3514 EF-G.GTP + 126 EF-Tu.GTP.ala1-tRNA + 84 EF-Tu.GTP.ala2-tRNA + 238 EF-Tu.GTP.arg1-tRNA + 28 EF-Tu.GTP.argX-tRNA + 126 EF-Tu.GTP.asn1-tRNA + 210 EF-Tu.GTP.asp1-tRNA + 168 EF-Tu.GTP.gln1-tRNA + 28 EF-Tu.GTP.gln2-tRNA + 182 EF-Tu.GTP.glu1-tRNA + 210 EF-Tu.GTP.gly1-tRNA + 112 EF-Tu.GTP.glyU-tRNA + 126 EF-Tu.GTP.hisR-tRNA + 126 EF-Tu.GTP.ile1-tRNA + 350 EF-Tu.GTP.leu1-tRNA + 42 EF-Tu.GTP.leu2-tRNA + 84 EF-Tu.GTP.leuU-tRNA + 56 EF-Tu.GTP.leuZ-tRNA + 84 EF-Tu.GTP.lys1-tRNA + 70 EF-Tu.GTP.met1-tRNA + 56 EF-Tu.GTP.phe1-tRNA + 126 EF-Tu.GTP.pro1-tRNA + 14 EF-Tu.GTP.proL-tRNA + 14 EF-Tu.GTP.proM-tRNA + 56 EF-Tu.GTP.ser1-tRNA + 14 EF-Tu.GTP.ser2-tRNA + 84 EF-Tu.GTP.ser3-tRNA + 14 EF-Tu.GTP.serT-tRNA + 42 EF-Tu.GTP.serV-tRNA + 140 EF-Tu.GTP.thr1-tRNA + 42 EF-Tu.GTP.thr3-tRNA + 14 EF-Tu.GTP.thrU-tRNA + 42 EF-Tu.GTP.trpT-tRNA + 70 EF-Tu.GTP.tyr1-tRNA + 252 EF-Tu.GTP.val1-tRNA + 70 EF-Tu.GTP.val2-tRNA + 14 EF-Tu.GTP.val3-tRNA + 17570 mg2 + rib_ini_b4097_14 -> rib_70_elo1_b4097_14_cplx. tl_elo_b4097_14_rib1, no gene assigned.
- 3500 H2O + rib_70_elo1_b4097_14_cplx -> 3500 EF-G.GDP + 3500 EF-Tu.GDP + 126 ala1_tRNA + 84 ala2_tRNA + 238 arg1_tRNA + 28 argX_tRNA + 112 asn1_tRNA + 210 asp1_tRNA + 14 fmet_tRNA + 168 gln1_tRNA + 28 gln2_tRNA + 182 glu1_tRNA + 210 gly1_tRNA + 112 glyU_tRNA + 7000 H+ + 126 hisR_tRNA + 126 ile1_tRNA + 350 leu1_tRNA + 42 leu2_tRNA + 84 leuU_tRNA + 56 leuZ_tRNA + 84 lys1_tRNA + 70 met1_tRNA + 17570 mg2 + 56 phe1_tRNA + 7000 Phosphate + 126 pro1_tRNA + 14 proL_tRNA + 14 proM_tRNA + rib_70_elo2_b4097_14_cplx + 56 ser1_tRNA + 14 ser2_tRNA + 84 ser3_tRNA + 14 serT_tRNA + 42 serV_tRNA + 140 thr1_tRNA + 42 thr3_tRNA + 14 thrU_tRNA + 42 trpT_tRNA + 70 tyr1_tRNA + 252 val1_tRNA + 70 val2_tRNA + 14 val3_tRNA. tl_elo_b4097_14_rib2, no gene assigned.
- 251 EF-G.GTP + 9 EF-Tu.GTP.ala1-tRNA + 6 EF-Tu.GTP.ala2-tRNA + 17 EF-Tu.GTP.arg1-tRNA + 2 EF-Tu.GTP.argX-tRNA + 9 EF-Tu.GTP.asn1-tRNA + 15 EF-Tu.GTP.asp1-tRNA + 12 EF-Tu.GTP.gln1-tRNA + 2 EF-Tu.GTP.gln2-tRNA + 13 EF-Tu.GTP.glu1-tRNA + 15 EF-Tu.GTP.gly1-tRNA + 8 EF-Tu.GTP.glyU-tRNA + 9 EF-Tu.GTP.hisR-tRNA + 9 EF-Tu.GTP.ile1-tRNA + 25 EF-Tu.GTP.leu1-tRNA + 3 EF-Tu.GTP.leu2-tRNA + 6 EF-Tu.GTP.leuU-tRNA + 4 EF-Tu.GTP.leuZ-tRNA + 6 EF-Tu.GTP.lys1-tRNA + 5 EF-Tu.GTP.met1-tRNA + 4 EF-Tu.GTP.phe1-tRNA + 9 EF-Tu.GTP.pro1-tRNA + EF-Tu.GTP.proL-tRNA + EF-Tu.GTP.proM-tRNA + 4 EF-Tu.GTP.ser1-tRNA + EF-Tu.GTP.ser2-tRNA + 6 EF-Tu.GTP.ser3-tRNA + EF-Tu.GTP.serT-tRNA + 3 EF-Tu.GTP.serV-tRNA + 10 EF-Tu.GTP.thr1-tRNA + 3 EF-Tu.GTP.thr3-tRNA + EF-Tu.GTP.thrU-tRNA + 3 EF-Tu.GTP.trpT-tRNA + 5 EF-Tu.GTP.tyr1-tRNA + 18 EF-Tu.GTP.val1-tRNA + 5 EF-Tu.GTP.val2-tRNA + EF-Tu.GTP.val3-tRNA + 1255 mg2 + rib_ini_b4097_1 -> rib_70_elo1_b4097_1_cplx. tl_elo_b4097_1_rib1, no gene assigned.
- 250 H2O + rib_70_elo1_b4097_1_cplx -> 250 EF-G.GDP + 250 EF-Tu.GDP + 9 ala1_tRNA + 6 ala2_tRNA + 17 arg1_tRNA + 2 argX_tRNA + 8 asn1_tRNA + 15 asp1_tRNA + fmet_tRNA + 12 gln1_tRNA + 2 gln2_tRNA + 13 glu1_tRNA + 15 gly1_tRNA + 8 glyU_tRNA + 500 H+ + 9 hisR_tRNA + 9 ile1_tRNA + 25 leu1_tRNA + 3 leu2_tRNA + 6 leuU_tRNA + 4 leuZ_tRNA + 6 lys1_tRNA + 5 met1_tRNA + 1255 mg2 + 4 phe1_tRNA + 500 Phosphate + 9 pro1_tRNA + proL_tRNA + proM_tRNA + rib_70_elo2_b4097_1_cplx + 4 ser1_tRNA + ser2_tRNA + 6 ser3_tRNA + serT_tRNA + 3 serV_tRNA + 10 thr1_tRNA + 3 thr3_tRNA + thrU_tRNA + 3 trpT_tRNA + 5 tyr1_tRNA + 18 val1_tRNA + 5 val2_tRNA + val3_tRNA. tl_elo_b4097_1_rib2, no gene assigned.
- 1757 EF-G.GTP + 63 EF-Tu.GTP.ala1-tRNA + 42 EF-Tu.GTP.ala2-tRNA + 119 EF-Tu.GTP.arg1-tRNA + 14 EF-Tu.GTP.argX-tRNA + 63 EF-Tu.GTP.asn1-tRNA + 105 EF-Tu.GTP.asp1-tRNA + 84 EF-Tu.GTP.gln1-tRNA + 14 EF-Tu.GTP.gln2-tRNA + 91 EF-Tu.GTP.glu1-tRNA + 105 EF-Tu.GTP.gly1-tRNA + 56 EF-Tu.GTP.glyU-tRNA + 63 EF-Tu.GTP.hisR-tRNA + 63 EF-Tu.GTP.ile1-tRNA + 175 EF-Tu.GTP.leu1-tRNA + 21 EF-Tu.GTP.leu2-tRNA + 42 EF-Tu.GTP.leuU-tRNA + 28 EF-Tu.GTP.leuZ-tRNA + 42 EF-Tu.GTP.lys1-tRNA + 35 EF-Tu.GTP.met1-tRNA + 28 EF-Tu.GTP.phe1-tRNA + 63 EF-Tu.GTP.pro1-tRNA + 7 EF-Tu.GTP.proL-tRNA + 7 EF-Tu.GTP.proM-tRNA + 28 EF-Tu.GTP.ser1-tRNA + 7 EF-Tu.GTP.ser2-tRNA + 42 EF-Tu.GTP.ser3-tRNA + 7 EF-Tu.GTP.serT-tRNA + 21 EF-Tu.GTP.serV-tRNA + 70 EF-Tu.GTP.thr1-tRNA + 21 EF-Tu.GTP.thr3-tRNA + 7 EF-Tu.GTP.thrU-tRNA + 21 EF-Tu.GTP.trpT-tRNA + 35 EF-Tu.GTP.tyr1-tRNA + 126 EF-Tu.GTP.val1-tRNA + 35 EF-Tu.GTP.val2-tRNA + 7 EF-Tu.GTP.val3-tRNA + 8785 mg2 + rib_ini_b4097_7 -> rib_70_elo1_b4097_7_cplx. tl_elo_b4097_7_rib1, no gene assigned.
- 1750 H2O + rib_70_elo1_b4097_7_cplx -> 1750 EF-G.GDP + 1750 EF-Tu.GDP + 63 ala1_tRNA + 42 ala2_tRNA + 119 arg1_tRNA + 14 argX_tRNA + 56 asn1_tRNA + 105 asp1_tRNA + 7 fmet_tRNA + 84 gln1_tRNA + 14 gln2_tRNA + 91 glu1_tRNA + 105 gly1_tRNA + 56 glyU_tRNA + 3500 H+ + 63 hisR_tRNA + 63 ile1_tRNA + 175 leu1_tRNA + 21 leu2_tRNA + 42 leuU_tRNA + 28 leuZ_tRNA + 42 lys1_tRNA + 35 met1_tRNA + 8785 mg2 + 28 phe1_tRNA + 3500 Phosphate + 63 pro1_tRNA + 7 proL_tRNA + 7 proM_tRNA + rib_70_elo2_b4097_7_cplx + 28 ser1_tRNA + 7 ser2_tRNA + 42 ser3_tRNA + 7 serT_tRNA + 21 serV_tRNA + 70 thr1_tRNA + 21 thr3_tRNA + 7 thrU_tRNA + 21 trpT_tRNA + 35 tyr1_tRNA + 126 val1_tRNA + 35 val2_tRNA + 7 val3_tRNA. tl_elo_b4097_7_rib2, no gene assigned.
- 4480 EF-G.GTP + 144 EF-Tu.GTP.ala1-tRNA + 160 EF-Tu.GTP.ala2-tRNA + 304 EF-Tu.GTP.arg1-tRNA + 144 EF-Tu.GTP.asn1-tRNA + 336 EF-Tu.GTP.asp1-tRNA + 64 EF-Tu.GTP.cysT-tRNA + 176 EF-Tu.GTP.gln1-tRNA + 48 EF-Tu.GTP.gln2-tRNA + 288 EF-Tu.GTP.glu1-tRNA + 176 EF-Tu.GTP.gly1-tRNA + 48 EF-Tu.GTP.glyT-tRNA + 64 EF-Tu.GTP.glyU-tRNA + 80 EF-Tu.GTP.hisR-tRNA + 288 EF-Tu.GTP.ile1-tRNA + 16 EF-Tu.GTP.ile2-tRNA + 144 EF-Tu.GTP.leu1-tRNA + 64 EF-Tu.GTP.leuU-tRNA + 16 EF-Tu.GTP.leuZ-tRNA + 160 EF-Tu.GTP.lys1-tRNA + 160 EF-Tu.GTP.met1-tRNA + 208 EF-Tu.GTP.phe1-tRNA + 208 EF-Tu.GTP.pro1-tRNA + 64 EF-Tu.GTP.proL-tRNA + 48 EF-Tu.GTP.proM-tRNA + 16 EF-Tu.GTP.ser1-tRNA + 48 EF-Tu.GTP.ser3-tRNA + 96 EF-Tu.GTP.serV-tRNA + 256 EF-Tu.GTP.thr1-tRNA + 96 EF-Tu.GTP.thr3-tRNA + 32 EF-Tu.GTP.trpT-tRNA + 192 EF-Tu.GTP.tyr1-tRNA + 288 EF-Tu.GTP.val1-tRNA + 16 EF-Tu.GTP.val2-tRNA + 32 EF-Tu.GTP.val3-tRNA + 22400 mg2 + rib_ini_b4098_16 -> rib_70_elo1_b4098_16_cplx. tl_elo_b4098_16_rib1, no gene assigned.
- 4464 H2O + rib_70_elo1_b4098_16_cplx -> 4464 EF-G.GDP + 4464 EF-Tu.GDP + 144 ala1_tRNA + 160 ala2_tRNA + 304 arg1_tRNA + 144 asn1_tRNA + 336 asp1_tRNA + 64 cysT_tRNA + 16 fmet_tRNA + 176 gln1_tRNA + 32 gln2_tRNA + 288 glu1_tRNA + 176 gly1_tRNA + 48 glyT_tRNA + 64 glyU_tRNA + 8928 H+ + 80 hisR_tRNA + 288 ile1_tRNA + 16 ile2_tRNA + 144 leu1_tRNA + 64 leuU_tRNA + 16 leuZ_tRNA + 160 lys1_tRNA + 160 met1_tRNA + 22400 mg2 + 208 phe1_tRNA + 8928 Phosphate + 208 pro1_tRNA + 64 proL_tRNA + 48 proM_tRNA + rib_70_elo2_b4098_16_cplx + 16 ser1_tRNA + 48 ser3_tRNA + 96 serV_tRNA + 256 thr1_tRNA + 96 thr3_tRNA + 32 trpT_tRNA + 192 tyr1_tRNA + 288 val1_tRNA + 16 val2_tRNA + 32 val3_tRNA. tl_elo_b4098_16_rib2, no gene assigned.
- 280 EF-G.GTP + 9 EF-Tu.GTP.ala1-tRNA + 10 EF-Tu.GTP.ala2-tRNA + 19 EF-Tu.GTP.arg1-tRNA + 9 EF-Tu.GTP.asn1-tRNA + 21 EF-Tu.GTP.asp1-tRNA + 4 EF-Tu.GTP.cysT-tRNA + 11 EF-Tu.GTP.gln1-tRNA + 3 EF-Tu.GTP.gln2-tRNA + 18 EF-Tu.GTP.glu1-tRNA + 11 EF-Tu.GTP.gly1-tRNA + 3 EF-Tu.GTP.glyT-tRNA + 4 EF-Tu.GTP.glyU-tRNA + 5 EF-Tu.GTP.hisR-tRNA + 18 EF-Tu.GTP.ile1-tRNA + EF-Tu.GTP.ile2-tRNA + 9 EF-Tu.GTP.leu1-tRNA + 4 EF-Tu.GTP.leuU-tRNA + EF-Tu.GTP.leuZ-tRNA + 10 EF-Tu.GTP.lys1-tRNA + 10 EF-Tu.GTP.met1-tRNA + 13 EF-Tu.GTP.phe1-tRNA + 13 EF-Tu.GTP.pro1-tRNA + 4 EF-Tu.GTP.proL-tRNA + 3 EF-Tu.GTP.proM-tRNA + EF-Tu.GTP.ser1-tRNA + 3 EF-Tu.GTP.ser3-tRNA + 6 EF-Tu.GTP.serV-tRNA + 16 EF-Tu.GTP.thr1-tRNA + 6 EF-Tu.GTP.thr3-tRNA + 2 EF-Tu.GTP.trpT-tRNA + 12 EF-Tu.GTP.tyr1-tRNA + 18 EF-Tu.GTP.val1-tRNA + EF-Tu.GTP.val2-tRNA + 2 EF-Tu.GTP.val3-tRNA + 1400 mg2 + rib_ini_b4098_1 -> rib_70_elo1_b4098_1_cplx. tl_elo_b4098_1_rib1, no gene assigned.
- 279 H2O + rib_70_elo1_b4098_1_cplx -> 279 EF-G.GDP + 279 EF-Tu.GDP + 9 ala1_tRNA + 10 ala2_tRNA + 19 arg1_tRNA + 9 asn1_tRNA + 21 asp1_tRNA + 4 cysT_tRNA + fmet_tRNA + 11 gln1_tRNA + 2 gln2_tRNA + 18 glu1_tRNA + 11 gly1_tRNA + 3 glyT_tRNA + 4 glyU_tRNA + 558 H+ + 5 hisR_tRNA + 18 ile1_tRNA + ile2_tRNA + 9 leu1_tRNA + 4 leuU_tRNA + leuZ_tRNA + 10 lys1_tRNA + 10 met1_tRNA + 1400 mg2 + 13 phe1_tRNA + 558 Phosphate + 13 pro1_tRNA + 4 proL_tRNA + 3 proM_tRNA + rib_70_elo2_b4098_1_cplx + ser1_tRNA + 3 ser3_tRNA + 6 serV_tRNA + 16 thr1_tRNA + 6 thr3_tRNA + 2 trpT_tRNA + 12 tyr1_tRNA + 18 val1_tRNA + val2_tRNA + 2 val3_tRNA. tl_elo_b4098_1_rib2, no gene assigned.
- 2240 EF-G.GTP + 72 EF-Tu.GTP.ala1-tRNA + 80 EF-Tu.GTP.ala2-tRNA + 152 EF-Tu.GTP.arg1-tRNA + 72 EF-Tu.GTP.asn1-tRNA + 168 EF-Tu.GTP.asp1-tRNA + 32 EF-Tu.GTP.cysT-tRNA + 88 EF-Tu.GTP.gln1-tRNA + 24 EF-Tu.GTP.gln2-tRNA + 144 EF-Tu.GTP.glu1-tRNA + 88 EF-Tu.GTP.gly1-tRNA + 24 EF-Tu.GTP.glyT-tRNA + 32 EF-Tu.GTP.glyU-tRNA + 40 EF-Tu.GTP.hisR-tRNA + 144 EF-Tu.GTP.ile1-tRNA + 8 EF-Tu.GTP.ile2-tRNA + 72 EF-Tu.GTP.leu1-tRNA + 32 EF-Tu.GTP.leuU-tRNA + 8 EF-Tu.GTP.leuZ-tRNA + 80 EF-Tu.GTP.lys1-tRNA + 80 EF-Tu.GTP.met1-tRNA + 104 EF-Tu.GTP.phe1-tRNA + 104 EF-Tu.GTP.pro1-tRNA + 32 EF-Tu.GTP.proL-tRNA + 24 EF-Tu.GTP.proM-tRNA + 8 EF-Tu.GTP.ser1-tRNA + 24 EF-Tu.GTP.ser3-tRNA + 48 EF-Tu.GTP.serV-tRNA + 128 EF-Tu.GTP.thr1-tRNA + 48 EF-Tu.GTP.thr3-tRNA + 16 EF-Tu.GTP.trpT-tRNA + 96 EF-Tu.GTP.tyr1-tRNA + 144 EF-Tu.GTP.val1-tRNA + 8 EF-Tu.GTP.val2-tRNA + 16 EF-Tu.GTP.val3-tRNA + 11200 mg2 + rib_ini_b4098_8 -> rib_70_elo1_b4098_8_cplx. tl_elo_b4098_8_rib1, no gene assigned.
- 2232 H2O + rib_70_elo1_b4098_8_cplx -> 2232 EF-G.GDP + 2232 EF-Tu.GDP + 72 ala1_tRNA + 80 ala2_tRNA + 152 arg1_tRNA + 72 asn1_tRNA + 168 asp1_tRNA + 32 cysT_tRNA + 8 fmet_tRNA + 88 gln1_tRNA + 16 gln2_tRNA + 144 glu1_tRNA + 88 gly1_tRNA + 24 glyT_tRNA + 32 glyU_tRNA + 4464 H+ + 40 hisR_tRNA + 144 ile1_tRNA + 8 ile2_tRNA + 72 leu1_tRNA + 32 leuU_tRNA + 8 leuZ_tRNA + 80 lys1_tRNA + 80 met1_tRNA + 11200 mg2 + 104 phe1_tRNA + 4464 Phosphate + 104 pro1_tRNA + 32 proL_tRNA + 24 proM_tRNA + rib_70_elo2_b4098_8_cplx + 8 ser1_tRNA + 24 ser3_tRNA + 48 serV_tRNA + 128 thr1_tRNA + 48 thr3_tRNA + 16 trpT_tRNA + 96 tyr1_tRNA + 144 val1_tRNA + 8 val2_tRNA + 16 val3_tRNA. tl_elo_b4098_8_rib2, no gene assigned.
- 3530 EF-G.GTP + 240 EF-Tu.GTP.ala1-tRNA + 150 EF-Tu.GTP.ala2-tRNA + 230 EF-Tu.GTP.arg1-tRNA + 80 EF-Tu.GTP.asn1-tRNA + 210 EF-Tu.GTP.asp1-tRNA + 20 EF-Tu.GTP.cysT-tRNA + 150 EF-Tu.GTP.gln1-tRNA + 40 EF-Tu.GTP.gln2-tRNA + 300 EF-Tu.GTP.glu1-tRNA + 240 EF-Tu.GTP.gly1-tRNA + 10 EF-Tu.GTP.glyT-tRNA + 50 EF-Tu.GTP.glyU-tRNA + 100 EF-Tu.GTP.hisR-tRNA + 110 EF-Tu.GTP.ile1-tRNA + 270 EF-Tu.GTP.leu1-tRNA + 50 EF-Tu.GTP.leu2-tRNA + 90 EF-Tu.GTP.leuU-tRNA + 10 EF-Tu.GTP.leuW-tRNA + 90 EF-Tu.GTP.lys1-tRNA + 80 EF-Tu.GTP.met1-tRNA + 120 EF-Tu.GTP.phe1-tRNA + 150 EF-Tu.GTP.pro1-tRNA + 40 EF-Tu.GTP.proL-tRNA + 10 EF-Tu.GTP.proM-tRNA + 40 EF-Tu.GTP.ser1-tRNA + 20 EF-Tu.GTP.ser3-tRNA + 20 EF-Tu.GTP.serT-tRNA + 90 EF-Tu.GTP.serV-tRNA + 120 EF-Tu.GTP.thr1-tRNA + 10 EF-Tu.GTP.thr2-tRNA + 40 EF-Tu.GTP.thr3-tRNA + 10 EF-Tu.GTP.thrU-tRNA + 130 EF-Tu.GTP.tyr1-tRNA + 90 EF-Tu.GTP.val1-tRNA + 60 EF-Tu.GTP.val2-tRNA + 60 EF-Tu.GTP.val3-tRNA + 17650 mg2 + rib_ini_b4099_10 -> rib_70_elo1_b4099_10_cplx. tl_elo_b4099_10_rib1, no gene assigned.
- 3520 H2O + rib_70_elo1_b4099_10_cplx -> 3520 EF-G.GDP + 3520 EF-Tu.GDP + 240 ala1_tRNA + 150 ala2_tRNA + 230 arg1_tRNA + 80 asn1_tRNA + 210 asp1_tRNA + 20 cysT_tRNA + 10 fmet_tRNA + 150 gln1_tRNA + 40 gln2_tRNA + 300 glu1_tRNA + 230 gly1_tRNA + 10 glyT_tRNA + 50 glyU_tRNA + 7040 H+ + 100 hisR_tRNA + 110 ile1_tRNA + 270 leu1_tRNA + 50 leu2_tRNA + 90 leuU_tRNA + 10 leuW_tRNA + 90 lys1_tRNA + 80 met1_tRNA + 17650 mg2 + 120 phe1_tRNA + 7040 Phosphate + 150 pro1_tRNA + 40 proL_tRNA + 10 proM_tRNA + rib_70_elo2_b4099_10_cplx + 40 ser1_tRNA + 20 ser3_tRNA + 20 serT_tRNA + 90 serV_tRNA + 120 thr1_tRNA + 10 thr2_tRNA + 40 thr3_tRNA + 10 thrU_tRNA + 130 tyr1_tRNA + 90 val1_tRNA + 60 val2_tRNA + 60 val3_tRNA. tl_elo_b4099_10_rib2, no gene assigned.
- 353 EF-G.GTP + 24 EF-Tu.GTP.ala1-tRNA + 15 EF-Tu.GTP.ala2-tRNA + 23 EF-Tu.GTP.arg1-tRNA + 8 EF-Tu.GTP.asn1-tRNA + 21 EF-Tu.GTP.asp1-tRNA + 2 EF-Tu.GTP.cysT-tRNA + 15 EF-Tu.GTP.gln1-tRNA + 4 EF-Tu.GTP.gln2-tRNA + 30 EF-Tu.GTP.glu1-tRNA + 24 EF-Tu.GTP.gly1-tRNA + EF-Tu.GTP.glyT-tRNA + 5 EF-Tu.GTP.glyU-tRNA + 10 EF-Tu.GTP.hisR-tRNA + 11 EF-Tu.GTP.ile1-tRNA + 27 EF-Tu.GTP.leu1-tRNA + 5 EF-Tu.GTP.leu2-tRNA + 9 EF-Tu.GTP.leuU-tRNA + EF-Tu.GTP.leuW-tRNA + 9 EF-Tu.GTP.lys1-tRNA + 8 EF-Tu.GTP.met1-tRNA + 12 EF-Tu.GTP.phe1-tRNA + 15 EF-Tu.GTP.pro1-tRNA + 4 EF-Tu.GTP.proL-tRNA + EF-Tu.GTP.proM-tRNA + 4 EF-Tu.GTP.ser1-tRNA + 2 EF-Tu.GTP.ser3-tRNA + 2 EF-Tu.GTP.serT-tRNA + 9 EF-Tu.GTP.serV-tRNA + 12 EF-Tu.GTP.thr1-tRNA + EF-Tu.GTP.thr2-tRNA + 4 EF-Tu.GTP.thr3-tRNA + EF-Tu.GTP.thrU-tRNA + 13 EF-Tu.GTP.tyr1-tRNA + 9 EF-Tu.GTP.val1-tRNA + 6 EF-Tu.GTP.val2-tRNA + 6 EF-Tu.GTP.val3-tRNA + 1765 mg2 + rib_ini_b4099_1 -> rib_70_elo1_b4099_1_cplx. tl_elo_b4099_1_rib1, no gene assigned.
- 352 H2O + rib_70_elo1_b4099_1_cplx -> 352 EF-G.GDP + 352 EF-Tu.GDP + 24 ala1_tRNA + 15 ala2_tRNA + 23 arg1_tRNA + 8 asn1_tRNA + 21 asp1_tRNA + 2 cysT_tRNA + fmet_tRNA + 15 gln1_tRNA + 4 gln2_tRNA + 30 glu1_tRNA + 23 gly1_tRNA + glyT_tRNA + 5 glyU_tRNA + 704 H+ + 10 hisR_tRNA + 11 ile1_tRNA + 27 leu1_tRNA + 5 leu2_tRNA + 9 leuU_tRNA + leuW_tRNA + 9 lys1_tRNA + 8 met1_tRNA + 1765 mg2 + 12 phe1_tRNA + 704 Phosphate + 15 pro1_tRNA + 4 proL_tRNA + proM_tRNA + rib_70_elo2_b4099_1_cplx + 4 ser1_tRNA + 2 ser3_tRNA + 2 serT_tRNA + 9 serV_tRNA + 12 thr1_tRNA + thr2_tRNA + 4 thr3_tRNA + thrU_tRNA + 13 tyr1_tRNA + 9 val1_tRNA + 6 val2_tRNA + 6 val3_tRNA. tl_elo_b4099_1_rib2, no gene assigned.
- 7060 EF-G.GTP + 480 EF-Tu.GTP.ala1-tRNA + 300 EF-Tu.GTP.ala2-tRNA + 460 EF-Tu.GTP.arg1-tRNA + 160 EF-Tu.GTP.asn1-tRNA + 420 EF-Tu.GTP.asp1-tRNA + 40 EF-Tu.GTP.cysT-tRNA + 300 EF-Tu.GTP.gln1-tRNA + 80 EF-Tu.GTP.gln2-tRNA + 600 EF-Tu.GTP.glu1-tRNA + 480 EF-Tu.GTP.gly1-tRNA + 20 EF-Tu.GTP.glyT-tRNA + 100 EF-Tu.GTP.glyU-tRNA + 200 EF-Tu.GTP.hisR-tRNA + 220 EF-Tu.GTP.ile1-tRNA + 540 EF-Tu.GTP.leu1-tRNA + 100 EF-Tu.GTP.leu2-tRNA + 180 EF-Tu.GTP.leuU-tRNA + 20 EF-Tu.GTP.leuW-tRNA + 180 EF-Tu.GTP.lys1-tRNA + 160 EF-Tu.GTP.met1-tRNA + 240 EF-Tu.GTP.phe1-tRNA + 300 EF-Tu.GTP.pro1-tRNA + 80 EF-Tu.GTP.proL-tRNA + 20 EF-Tu.GTP.proM-tRNA + 80 EF-Tu.GTP.ser1-tRNA + 40 EF-Tu.GTP.ser3-tRNA + 40 EF-Tu.GTP.serT-tRNA + 180 EF-Tu.GTP.serV-tRNA + 240 EF-Tu.GTP.thr1-tRNA + 20 EF-Tu.GTP.thr2-tRNA + 80 EF-Tu.GTP.thr3-tRNA + 20 EF-Tu.GTP.thrU-tRNA + 260 EF-Tu.GTP.tyr1-tRNA + 180 EF-Tu.GTP.val1-tRNA + 120 EF-Tu.GTP.val2-tRNA + 120 EF-Tu.GTP.val3-tRNA + 35300 mg2 + rib_ini_b4099_20 -> rib_70_elo1_b4099_20_cplx. tl_elo_b4099_20_rib1, no gene assigned.
- 7040 H2O + rib_70_elo1_b4099_20_cplx -> 7040 EF-G.GDP + 7040 EF-Tu.GDP + 480 ala1_tRNA + 300 ala2_tRNA + 460 arg1_tRNA + 160 asn1_tRNA + 420 asp1_tRNA + 40 cysT_tRNA + 20 fmet_tRNA + 300 gln1_tRNA + 80 gln2_tRNA + 600 glu1_tRNA + 460 gly1_tRNA + 20 glyT_tRNA + 100 glyU_tRNA + 14080 H+ + 200 hisR_tRNA + 220 ile1_tRNA + 540 leu1_tRNA + 100 leu2_tRNA + 180 leuU_tRNA + 20 leuW_tRNA + 180 lys1_tRNA + 160 met1_tRNA + 35300 mg2 + 240 phe1_tRNA + 14080 Phosphate + 300 pro1_tRNA + 80 proL_tRNA + 20 proM_tRNA + rib_70_elo2_b4099_20_cplx + 80 ser1_tRNA + 40 ser3_tRNA + 40 serT_tRNA + 180 serV_tRNA + 240 thr1_tRNA + 20 thr2_tRNA + 80 thr3_tRNA + 20 thrU_tRNA + 260 tyr1_tRNA + 180 val1_tRNA + 120 val2_tRNA + 120 val3_tRNA. tl_elo_b4099_20_rib2, no gene assigned.
- 2123 EF-G.GTP + 121 EF-Tu.GTP.ala1-tRNA + 99 EF-Tu.GTP.ala2-tRNA + 110 EF-Tu.GTP.arg1-tRNA + 77 EF-Tu.GTP.asn1-tRNA + 66 EF-Tu.GTP.asp1-tRNA + 33 EF-Tu.GTP.cysT-tRNA + 99 EF-Tu.GTP.gln1-tRNA + 11 EF-Tu.GTP.gln2-tRNA + 143 EF-Tu.GTP.glu1-tRNA + 99 EF-Tu.GTP.gly1-tRNA + 11 EF-Tu.GTP.glyT-tRNA + 66 EF-Tu.GTP.hisR-tRNA + 121 EF-Tu.GTP.ile1-tRNA + 187 EF-Tu.GTP.leu1-tRNA + 11 EF-Tu.GTP.leu2-tRNA + 88 EF-Tu.GTP.leuU-tRNA + 33 EF-Tu.GTP.leuZ-tRNA + 22 EF-Tu.GTP.lys1-tRNA + 44 EF-Tu.GTP.met1-tRNA + 55 EF-Tu.GTP.phe1-tRNA + 132 EF-Tu.GTP.pro1-tRNA + 11 EF-Tu.GTP.proL-tRNA + 11 EF-Tu.GTP.proM-tRNA + 22 EF-Tu.GTP.ser1-tRNA + 11 EF-Tu.GTP.ser2-tRNA + 88 EF-Tu.GTP.serV-tRNA + 132 EF-Tu.GTP.thr1-tRNA + 22 EF-Tu.GTP.thr2-tRNA + 44 EF-Tu.GTP.thr3-tRNA + 22 EF-Tu.GTP.trpT-tRNA + 77 EF-Tu.GTP.val1-tRNA + 44 EF-Tu.GTP.val2-tRNA + 11 EF-Tu.GTP.val3-tRNA + 10615 mg2 + rib_ini_b4100_11 -> rib_70_elo1_b4100_11_cplx. tl_elo_b4100_11_rib1, no gene assigned.
- 2112 H2O + rib_70_elo1_b4100_11_cplx -> 2112 EF-G.GDP + 2112 EF-Tu.GDP + 121 ala1_tRNA + 99 ala2_tRNA + 110 arg1_tRNA + 77 asn1_tRNA + 66 asp1_tRNA + 22 cysT_tRNA + 11 fmet_tRNA + 99 gln1_tRNA + 11 gln2_tRNA + 143 glu1_tRNA + 99 gly1_tRNA + 11 glyT_tRNA + 4224 H+ + 66 hisR_tRNA + 121 ile1_tRNA + 187 leu1_tRNA + 11 leu2_tRNA + 88 leuU_tRNA + 33 leuZ_tRNA + 22 lys1_tRNA + 44 met1_tRNA + 10615 mg2 + 55 phe1_tRNA + 4224 Phosphate + 132 pro1_tRNA + 11 proL_tRNA + 11 proM_tRNA + rib_70_elo2_b4100_11_cplx + 22 ser1_tRNA + 11 ser2_tRNA + 88 serV_tRNA + 132 thr1_tRNA + 22 thr2_tRNA + 44 thr3_tRNA + 22 trpT_tRNA + 77 val1_tRNA + 44 val2_tRNA + 11 val3_tRNA. tl_elo_b4100_11_rib2, no gene assigned.
- 193 EF-G.GTP + 11 EF-Tu.GTP.ala1-tRNA + 9 EF-Tu.GTP.ala2-tRNA + 10 EF-Tu.GTP.arg1-tRNA + 7 EF-Tu.GTP.asn1-tRNA + 6 EF-Tu.GTP.asp1-tRNA + 3 EF-Tu.GTP.cysT-tRNA + 9 EF-Tu.GTP.gln1-tRNA + EF-Tu.GTP.gln2-tRNA + 13 EF-Tu.GTP.glu1-tRNA + 9 EF-Tu.GTP.gly1-tRNA + EF-Tu.GTP.glyT-tRNA + 6 EF-Tu.GTP.hisR-tRNA + 11 EF-Tu.GTP.ile1-tRNA + 17 EF-Tu.GTP.leu1-tRNA + EF-Tu.GTP.leu2-tRNA + 8 EF-Tu.GTP.leuU-tRNA + 3 EF-Tu.GTP.leuZ-tRNA + 2 EF-Tu.GTP.lys1-tRNA + 4 EF-Tu.GTP.met1-tRNA + 5 EF-Tu.GTP.phe1-tRNA + 12 EF-Tu.GTP.pro1-tRNA + EF-Tu.GTP.proL-tRNA + EF-Tu.GTP.proM-tRNA + 2 EF-Tu.GTP.ser1-tRNA + EF-Tu.GTP.ser2-tRNA + 8 EF-Tu.GTP.serV-tRNA + 12 EF-Tu.GTP.thr1-tRNA + 2 EF-Tu.GTP.thr2-tRNA + 4 EF-Tu.GTP.thr3-tRNA + 2 EF-Tu.GTP.trpT-tRNA + 7 EF-Tu.GTP.val1-tRNA + 4 EF-Tu.GTP.val2-tRNA + EF-Tu.GTP.val3-tRNA + 965 mg2 + rib_ini_b4100_1 -> rib_70_elo1_b4100_1_cplx. tl_elo_b4100_1_rib1, no gene assigned.
- 192 H2O + rib_70_elo1_b4100_1_cplx -> 192 EF-G.GDP + 192 EF-Tu.GDP + 11 ala1_tRNA + 9 ala2_tRNA + 10 arg1_tRNA + 7 asn1_tRNA + 6 asp1_tRNA + 2 cysT_tRNA + fmet_tRNA + 9 gln1_tRNA + gln2_tRNA + 13 glu1_tRNA + 9 gly1_tRNA + glyT_tRNA + 384 H+ + 6 hisR_tRNA + 11 ile1_tRNA + 17 leu1_tRNA + leu2_tRNA + 8 leuU_tRNA + 3 leuZ_tRNA + 2 lys1_tRNA + 4 met1_tRNA + 965 mg2 + 5 phe1_tRNA + 384 Phosphate + 12 pro1_tRNA + proL_tRNA + proM_tRNA + rib_70_elo2_b4100_1_cplx + 2 ser1_tRNA + ser2_tRNA + 8 serV_tRNA + 12 thr1_tRNA + 2 thr2_tRNA + 4 thr3_tRNA + 2 trpT_tRNA + 7 val1_tRNA + 4 val2_tRNA + val3_tRNA. tl_elo_b4100_1_rib2, no gene assigned.
- 965 EF-G.GTP + 55 EF-Tu.GTP.ala1-tRNA + 45 EF-Tu.GTP.ala2-tRNA + 50 EF-Tu.GTP.arg1-tRNA + 35 EF-Tu.GTP.asn1-tRNA + 30 EF-Tu.GTP.asp1-tRNA + 15 EF-Tu.GTP.cysT-tRNA + 45 EF-Tu.GTP.gln1-tRNA + 5 EF-Tu.GTP.gln2-tRNA + 65 EF-Tu.GTP.glu1-tRNA + 45 EF-Tu.GTP.gly1-tRNA + 5 EF-Tu.GTP.glyT-tRNA + 30 EF-Tu.GTP.hisR-tRNA + 55 EF-Tu.GTP.ile1-tRNA + 85 EF-Tu.GTP.leu1-tRNA + 5 EF-Tu.GTP.leu2-tRNA + 40 EF-Tu.GTP.leuU-tRNA + 15 EF-Tu.GTP.leuZ-tRNA + 10 EF-Tu.GTP.lys1-tRNA + 20 EF-Tu.GTP.met1-tRNA + 25 EF-Tu.GTP.phe1-tRNA + 60 EF-Tu.GTP.pro1-tRNA + 5 EF-Tu.GTP.proL-tRNA + 5 EF-Tu.GTP.proM-tRNA + 10 EF-Tu.GTP.ser1-tRNA + 5 EF-Tu.GTP.ser2-tRNA + 40 EF-Tu.GTP.serV-tRNA + 60 EF-Tu.GTP.thr1-tRNA + 10 EF-Tu.GTP.thr2-tRNA + 20 EF-Tu.GTP.thr3-tRNA + 10 EF-Tu.GTP.trpT-tRNA + 35 EF-Tu.GTP.val1-tRNA + 20 EF-Tu.GTP.val2-tRNA + 5 EF-Tu.GTP.val3-tRNA + 4825 mg2 + rib_ini_b4100_5 -> rib_70_elo1_b4100_5_cplx. tl_elo_b4100_5_rib1, no gene assigned.
- 960 H2O + rib_70_elo1_b4100_5_cplx -> 960 EF-G.GDP + 960 EF-Tu.GDP + 55 ala1_tRNA + 45 ala2_tRNA + 50 arg1_tRNA + 35 asn1_tRNA + 30 asp1_tRNA + 10 cysT_tRNA + 5 fmet_tRNA + 45 gln1_tRNA + 5 gln2_tRNA + 65 glu1_tRNA + 45 gly1_tRNA + 5 glyT_tRNA + 1920 H+ + 30 hisR_tRNA + 55 ile1_tRNA + 85 leu1_tRNA + 5 leu2_tRNA + 40 leuU_tRNA + 15 leuZ_tRNA + 10 lys1_tRNA + 20 met1_tRNA + 4825 mg2 + 25 phe1_tRNA + 1920 Phosphate + 60 pro1_tRNA + 5 proL_tRNA + 5 proM_tRNA + rib_70_elo2_b4100_5_cplx + 10 ser1_tRNA + 5 ser2_tRNA + 40 serV_tRNA + 60 thr1_tRNA + 10 thr2_tRNA + 20 thr3_tRNA + 10 trpT_tRNA + 35 val1_tRNA + 20 val2_tRNA + 5 val3_tRNA. tl_elo_b4100_5_rib2, no gene assigned.